A KEGG organism pathway
Organism: Thermococcus sp. P6 (Prokaryotes > Archaea > Methanobacteriota > Thermococcus)
Genes are placed on KEGG's reference pathway by orthology. The organism may not use every step.

[Reactions]
  N-Acetylornithine => L-Ornithine. N-Acetylornithine + H2O <=> Acetate + L-Ornithine (R00669, EC 3.5.1.16). Catalysed by acetylornithine deacetylase: A3L12_07135.
  Links 2-Oxoglutarate + L-Phenylalanine and L-Glutamate + Phenylpyruvate. L-Phenylalanine + 2-Oxoglutarate <=> Phenylpyruvate + L-Glutamate (R00694, EC 2.6.1.1). Catalysed by aspartate aminotransferase: A3L12_02125.
  Links 2-Oxoglutarate + L-Tyrosine and L-Glutamate + 3-(4-Hydroxyphenyl)pyruvate. L-Tyrosine + 2-Oxoglutarate <=> 3-(4-Hydroxyphenyl)pyruvate + L-Glutamate (R00734, EC 2.6.1.1). Catalysed by aspartate aminotransferase: A3L12_02125.
  2-Oxoglutarate => Succinyl-CoA. 2 Reduced ferredoxin + Succinyl-CoA + CO2 + 2 H+ <=> 2 Oxidized ferredoxin + 2-Oxoglutarate + CoA (R01197, EC 1.2.7.11, 1.2.7.3). Catalysed by 2-oxoglutarate/2-oxoacid ferredoxin oxidoreductase subunit alpha: A3L12_05315, A3L12_05330; 2-oxoglutarate/2-oxoacid ferredoxin oxidoreductase subunit beta: A3L12_05320, A3L12_05335; 2-oxoglutarate ferredoxin oxidoreductase subunit delta: A3L12_05310; 2-oxoglutarate ferredoxin oxidoreductase subunit gamma: A3L12_05325, A3L12_05340.
  2-Oxoadipate <=> L-2-Aminoadipate. L-2-Aminoadipate + 2-Oxoglutarate <=> 2-Oxoadipate + L-Glutamate (R01939, EC 2.6.1.39). Catalysed by 2-aminoadipate transaminase: A3L12_02285.
  Pyruvate => Acetyl-CoA. 2 Reduced ferredoxin + Acetyl-CoA + CO2 + 2 H+ <=> 2 Oxidized ferredoxin + Pyruvate + CoA (R01196, EC 1.2.7.1, 1.2.7.11). Catalysed by pyruvate ferredoxin oxidoreductase alpha subunit: porA (A3L12_04040); pyruvate ferredoxin oxidoreductase beta subunit: A3L12_04045; pyruvate ferredoxin oxidoreductase delta subunit: porD (A3L12_04035); 2-oxoglutarate/2-oxoacid ferredoxin oxidoreductase subunit alpha: A3L12_05315, A3L12_05330; 2-oxoglutarate/2-oxoacid ferredoxin oxidoreductase subunit beta: A3L12_05320, A3L12_05335; 2-oxoisovalerate/pyruvate ferredoxin oxidoreductase gamma subunit: A3L12_04015.
  3-Methyl-2-oxobutanoic acid => 2-Methylpropanoyl-CoA. 3-Methyl-2-oxobutanoic acid + CoA + 2 Oxidized ferredoxin <=> 2-Methylpropanoyl-CoA + CO2 + 2 Reduced ferredoxin + H+ (R07160, EC 1.2.7.7). Catalysed by 2-oxoisovalerate ferredoxin oxidoreductase alpha subunit: porA (A3L12_04025); 2-oxoisovalerate ferredoxin oxidoreductase beta subunit: A3L12_04030; 2-oxoisovalerate ferredoxin oxidoreductase delta subunit: vorD (A3L12_04020); 2-oxoisovalerate/pyruvate ferredoxin oxidoreductase gamma subunit: A3L12_04015.
  2-Oxobutanoate => Propanoyl-CoA. 2 Oxidized ferredoxin + 2-Oxobutanoate + CoA <=> 2 Reduced ferredoxin + Propanoyl-CoA + CO2 + 2 H+ (R01199, EC 1.2.7.1). Catalysed by pyruvate ferredoxin oxidoreductase alpha subunit: porA; pyruvate ferredoxin oxidoreductase beta subunit: A3L12_04045; pyruvate ferredoxin oxidoreductase delta subunit: porD; 2-oxoisovalerate/pyruvate ferredoxin oxidoreductase gamma subunit: A3L12_04015.
  (S)-3-Methyl-2-oxopentanoic acid => (S)-2-Methylbutanoyl-CoA. (S)-3-Methyl-2-oxopentanoic acid + CoA + 2 Oxidized ferredoxin <=> (S)-2-Methylbutanoyl-CoA + CO2 + 2 Reduced ferredoxin + H+ (R08567, EC 1.2.7.7). Catalysed by 2-oxoisovalerate ferredoxin oxidoreductase alpha subunit: porA; 2-oxoisovalerate ferredoxin oxidoreductase beta subunit: A3L12_04030; 2-oxoisovalerate ferredoxin oxidoreductase delta subunit: vorD; 2-oxoisovalerate/pyruvate ferredoxin oxidoreductase gamma subunit: A3L12_04015.
  Oxaloacetate <=> L-Aspartate. L-Aspartate + 2-Oxoglutarate <=> Oxaloacetate + L-Glutamate (R00355, EC 2.6.1.1). Catalysed by aspartate aminotransferase: A3L12_02125.
  4-Methyl-2-oxopentanoate => 3-Methylbutanoyl-CoA. 4-Methyl-2-oxopentanoate + CoA + 2 Oxidized ferredoxin <=> 3-Methylbutanoyl-CoA + CO2 + 2 Reduced ferredoxin + H+ (R08566, EC 1.2.7.7). Catalysed by 2-oxoisovalerate ferredoxin oxidoreductase alpha subunit: porA; 2-oxoisovalerate ferredoxin oxidoreductase beta subunit: A3L12_04030; 2-oxoisovalerate ferredoxin oxidoreductase delta subunit: vorD; 2-oxoisovalerate/pyruvate ferredoxin oxidoreductase gamma subunit: A3L12_04015.
  L-Alanine <=> Pyruvate. L-Alanine + Glyoxylate <=> Pyruvate + Glycine (R00369, EC 2.6.1.-). Catalysed by 2-aminoadipate transaminase: A3L12_02285.

This pathway is 2-Oxocarboxylic acid metabolism - Thermococcus sp. P6.
KEGG pathway thy01210
Class: Pathway map

[Modules complete in this genome]
  Pyruvate oxidation, pyruvate => acetyl-CoA (M00307)
